universe_gramneg (cdanielmachado/carveme): Alternate Carbon, Levulinate Metabolism
Organism: an organism or community that the file does not name
8 reactions.
The model file names no subsystems; reactions are grouped by the subsystem or pathway that their identifiers have in BiGG, VMH, KEGG or MetaCyc, so a group may be only a fragment of its pathway.

- 4 Hydroxypentanoate + ATP + CoA => 4 Hydroxypentanoyl CoA + AMP + Diphosphate in the cytosol. 4 Hydroxypentanoate CoA ligase, no gene assigned.
- 4 Hydroxypentanoyl CoA + ATP => 4 Phosphooxypentanoyl CoA + ADP + H+ in the cytosol. 4 Hydroxypentanoyl CoA kinase, no gene assigned.
- 4 Phosphooxypentanoyl CoA => 3 Pentenoyl CoA + Phosphate in the cytosol. 4 (Phosphooxy pentanoyl CoA mutase, no gene assigned.
- 3 Pentenoyl CoA <=> 2 Pentenoyl CoA in the cytosol. 4 (Phosphooxy pentanoyl CoA mutase, no gene assigned.
- 2 Pentenoyl CoA + H2O => 3-Hydroxypentoyl-CoA in the cytosol. 4 (Phosphooxy pentanoyl CoA mutase, no gene assigned.
- 4 Oxopentanoate + ATP + CoA => 4 Oxopentanoyl CoA + AMP + Diphosphate in the cytosol. Levulinate CoA ligase, no gene assigned.
- 4 Oxopentanoyl CoA + H+ + NADH => 4 Hydroxypentanoyl CoA + NAD+ in the cytosol. 4 Oxopentanoyl CoA 4 dehydrogenase (NAD), no gene assigned.
- 4 Oxopentanoyl CoA + H+ + NADPH => 4 Hydroxypentanoyl CoA + NADP+ in the cytosol. 4 Oxopentanoyl CoA 4 dehydrogenase (NADP), no gene assigned.